Others in Clostridium botulinum B1 str Okra
Subsystem of AGORA2 Clostridium botulinum B1 str Okra, a genome-scale metabolic model of Clostridium botulinum B1 str Okra, version 2.01. It holds 4 reactions and 6 genes.

- Choline => Acetaldehyde + trimethylamine in the cytosol. Choline-TMA lyase (EC 4.3.99.4), no gene assigned.
- NADP+ + Protein dithiol <=> H+ + NADPH + Protein disulfide in the cytosol. NADPH protein-disulfide oxidoreductase, encoded by CLD_RS06870.
- ATP + Dephospho-CoA + H+ <=> Adenine + 2-(5-triphosphoribosyl)-3-dephospho-CoA in the cytosol. triphosphoribosyl-dephospho-CoA synthase, encoded by CLD_RS14200 or CLD_RS07710 or CLD_RS00900 or WP_003360558.1.
- H2O + Peptide-L-methionine + Oxidized thioredoxin <=> Peptide-L-methionine (R)-S-oxide + Reduced thioredoxin in the cytosol. Peptide-methionine thioredoxin-disulfide S-oxidoreductase, encoded by CLD_RS11505.

Genes: CLD_RS06870, CLD_RS14200, CLD_RS07710, CLD_RS00900, WP_003360558.1, CLD_RS11505